A KEGG organism pathway
Organism: Aurantimonas sp. HBX-1 (Prokaryotes > Bacteria > Alphaproteobacteria > Aurantimonas)
The steps and any description are KEGG's general ones. This genome's genes are matched to them by orthology.
Only part of this genome's gene assignments is listed here. (part 4 of 6)

## Reaction sequence 59 (genes listed for only part of it)
3) D-Mannonate <=> 2-Dehydro-3-deoxy-D-gluconate. D-Mannonate <=> 2-Dehydro-3-deoxy-D-gluconate + H2O (R05606, EC 4.2.1.8). Catalysed by mannonate dehydratase: uxuA (LXB15_02225).
4) 2-Dehydro-3-deoxy-D-gluconate <=> 2-Dehydro-3-deoxy-6-phospho-D-gluconate. Reaction R01541.
5) 2-Dehydro-3-deoxy-6-phospho-D-gluconate <=> Pyruvate + D-Glyceraldehyde 3-phosphate. Reaction R05605 (eda), as in step 4 of reaction sequence 26.

## Reaction sequence 60 (genes listed for only part of it)
1) L-Valine <=> 3-Methyl-2-oxobutanoic acid. Reaction R01214 (LXB15_03950), as in step 5 of reaction sequence 3.
2) 3-Methyl-2-oxobutanoic acid <=> 2-Dehydropantoate. 5,10-Methylenetetrahydrofolate + 3-Methyl-2-oxobutanoic acid + H2O <=> Tetrahydrofolate + 2-Dehydropantoate (R01226, EC 2.1.2.11). Catalysed by 3-methyl-2-oxobutanoate hydroxymethyltransferase: panB (LXB15_12405).
3) 2-Dehydropantoate <=> (R)-Pantoate. Reaction R02472.
4) New starting compound: L-Aspartate <=> beta-Alanine. Reaction R00489.
5) (R)-Pantoate + beta-Alanine <=> Pantothenate. ATP + (R)-Pantoate + beta-Alanine <=> AMP + Diphosphate + Pantothenate (R02473, EC 6.3.2.1). Catalysed by pantoate--beta-alanine ligase: panC (LXB15_12410).

## Reaction sequence 61
1) Propanoyl-CoA <=> (S)-Methylmalonyl-CoA. ATP + Propanoyl-CoA + HCO3- <=> ADP + Orthophosphate + (S)-Methylmalonyl-CoA (R01859, EC 6.4.1.3). Catalysed by propionyl-CoA carboxylase alpha subunit: LXB15_09320.
2) (S)-Methylmalonyl-CoA <=> (R)-Methylmalonyl-CoA. (R)-Methylmalonyl-CoA <=> (S)-Methylmalonyl-CoA (R02765, EC 5.1.99.1). Catalysed by methylmalonyl-CoA/ethylmalonyl-CoA epimerase: mce (LXB15_08340).
3) (R)-Methylmalonyl-CoA <=> Succinyl-CoA (R00833, EC 5.4.99.2). Catalysed by methylmalonyl-CoA mutase: LXB15_03915.

## Reaction sequence 62 (genes listed for only part of it)
1) Pyruvate <=> (R)-2-Methylmalate. Reaction R07399.
2) (R)-2-Methylmalate <=> 2-Methylmaleate. (R)-2-Methylmalate <=> 2-Methylmaleate + H2O (R03896, EC 4.2.1.35). Catalysed by 3-isopropylmalate/(R)-2-methylmalate dehydratase large subunit: leuC; 3-isopropylmalate/(R)-2-methylmalate dehydratase small subunit: leuD.
3) 2-Methylmaleate <=> D-erythro-3-Methylmalate. 2-Methylmaleate + H2O <=> D-erythro-3-Methylmalate (R03898, EC 4.2.1.35). Catalysed by 3-isopropylmalate/(R)-2-methylmalate dehydratase large subunit: leuC; 3-isopropylmalate/(R)-2-methylmalate dehydratase small subunit: leuD.
4) D-erythro-3-Methylmalate <=> 2-Oxobutanoate. 2-Oxobutanoate + CO2 + NADH + H+ <=> D-erythro-3-Methylmalate + NAD+ (R00994, EC 1.1.1.85). Catalysed by 3-isopropylmalate dehydrogenase: leuB.

## Reaction sequence 63 (genes listed for only part of it)
1) Lycopene <=> gamma-Carotene. Reaction R05341 (crtY), as in step 1 of reaction sequence 39.
2) gamma-Carotene <=> 1'-Hydroxy-gamma-carotene. gamma-Carotene + H2O <=> 1'-Hydroxy-gamma-carotene (R07516, EC 4.2.1.131). Catalysed by carotenoid 1,2-hydratase: LXB15_06400.
3) 1'-Hydroxy-gamma-carotene <=> 1'-Hydroxy-1',2'-dihydro-beta,psi-caroten-4'-one. Reaction R12752.
4) 1'-Hydroxy-1',2'-dihydro-beta,psi-caroten-4'-one <=> Thiothece-474. 1'-Hydroxy-1',2'-dihydro-beta,psi-caroten-4'-one + S-Adenosyl-L-methionine <=> Thiothece-474 + S-Adenosyl-L-homocysteine (R12753, EC 2.1.1.210). Catalysed by demethylspheroidene O-methyltransferase: LXB15_06390.
5) Thiothece-474 <=> Okenone. Reaction R07849.

## Reaction sequence 64 (genes listed for only part of it)
1) 3-Phospho-D-glycerate <=> 3-Phosphonooxypyruvate. 3-Phospho-D-glycerate + NAD+ <=> 3-Phosphonooxypyruvate + NADH + H+ (R01513, EC 1.1.1.95). Catalysed by D-3-phosphoglycerate dehydrogenase / 2-oxoglutarate reductase: LXB15_07365.
2) 3-Phosphonooxypyruvate <=> O-Phospho-L-serine. Reaction R04173.
3) O-Phospho-L-serine <=> L-Serine. O-Phospho-L-serine + H2O <=> L-Serine + Orthophosphate (R00582, EC 3.1.3.3). Catalysed by phosphoserine phosphatase: serB (LXB15_12140).

## Reaction sequence 65 (genes listed for only part of it)
1) L-Methionine <=> S-Adenosyl-L-methionine. Orthophosphate + Diphosphate + S-Adenosyl-L-methionine <=> ATP + L-Methionine + H2O (R00177, EC 2.5.1.6). Catalysed by S-adenosylmethionine synthetase: metK (LXB15_10545).
2) S-Adenosyl-L-methionine <=> S-Adenosyl-L-homocysteine. Reaction R04858.
3) S-Adenosyl-L-homocysteine <=> L-Homocysteine. S-Adenosyl-L-homocysteine + H2O <=> Adenosine + L-Homocysteine (R00192, EC 3.13.2.1). Catalysed by adenosylhomocysteinase: ahcY (LXB15_18575).
4) L-Serine + L-Homocysteine <=> L-Cystathionine. Reaction R01290.

## Reaction sequence 66 (genes listed for only part of it)
1) Catechol <=> cis,cis-Muconate. Reaction R00817.
2) cis,cis-Muconate <=> (S)-5-Oxo-2,5-dihydrofuran-2-acetate (R06989, EC 5.5.1.1). Catalysed by muconate cycloisomerase: LXB15_20750.
3) (S)-5-Oxo-2,5-dihydrofuran-2-acetate <=> 2-Oxo-2,3-dihydrofuran-5-acetate. Reaction R06990.
4) 2-Oxo-2,3-dihydrofuran-5-acetate <=> 3-Oxoadipate. 2-Oxo-2,3-dihydrofuran-5-acetate + H2O <=> 3-Oxoadipate (R02991, EC 3.1.1.24). Catalysed by 3-oxoadipate enol-lactonase: pcaD (LXB15_03840).

## Reaction sequence 67 (genes listed for only part of it)
1) D-Glucose 1-phosphate <=> CDP-glucose. CTP + D-Glucose 1-phosphate <=> Diphosphate + CDP-glucose (R00956, EC 2.7.7.33). Catalysed by glucose-1-phosphate cytidylyltransferase: rfbF (LXB15_15255).
2) CDP-glucose <=> CDP-4-dehydro-6-deoxy-D-glucose. CDP-glucose <=> CDP-4-dehydro-6-deoxy-D-glucose + H2O (R02426, EC 4.2.1.45). Catalysed by CDP-glucose 4,6-dehydratase: rfbG (LXB15_15240).
3) CDP-4-dehydro-6-deoxy-D-glucose <=> CDP-4-dehydro-3,6-dideoxy-D-glucose. Reaction R03391 or R03392.
4) CDP-4-dehydro-3,6-dideoxy-D-glucose <=> CDP-abequose. Reaction R08711.

## Reaction sequence 68 (genes listed for only part of it)
1) 1,6-Anhydro-N-acetyl-beta-muramate <=> N-Acetylmuramic acid 6-phosphate. ATP + 1,6-Anhydro-N-acetyl-beta-muramate + H2O <=> ADP + N-Acetylmuramic acid 6-phosphate (R12755, EC 2.7.1.170). Catalysed by anhydro-N-acetylmuramic acid kinase: LXB15_08605.
2) N-Acetylmuramic acid 6-phosphate <=> N-Acetylmuramate. Reaction R11785.
3) N-Acetylmuramate <=> N-Acetylmuramic acid alpha-1-phosphate. N-Acetylmuramate + ATP <=> N-Acetylmuramic acid alpha-1-phosphate + ADP (R11024, EC 2.7.1.221). Catalysed by N-acetylmuramate 1-kinase: tsaE (LXB15_18585).
4) N-Acetylmuramic acid alpha-1-phosphate <=> UDP-N-acetylmuramate. Reaction R11025.

## Further reactions
* Acetyl-CoA <=> Malonyl-CoA. ATP + Acetyl-CoA + HCO3- <=> ADP + Orthophosphate + Malonyl-CoA (R00742, EC 6.4.1.2). Catalysed by acetyl-CoA carboxylase, biotin carboxylase subunit: accC (LXB15_08530); acetyl-CoA carboxylase carboxyl transferase subunit beta: accD (LXB15_18625); acetyl-CoA carboxylase biotin carboxyl carrier protein: accB (LXB15_08535).
* 3-Hydroxypropionyl-CoA <=> Propenoyl-CoA. 3-Hydroxypropionyl-CoA <=> Propenoyl-CoA + H2O (R03045, EC 4.2.1.17). Catalysed by enoyl-CoA hydratase: LXB15_05520; 3-hydroxyacyl-CoA dehydrogenase / enoyl-CoA hydratase / 3-hydroxybutyryl-CoA epimerase: LXB15_15840.
* Malonyl-CoA + Acyl-carrier protein <=> Malonyl-[acyl-carrier protein]. Malonyl-CoA + Acyl-carrier protein <=> CoA + Malonyl-[acyl-carrier protein] (R01626, EC 2.3.1.39). Catalysed by [acyl-carrier-protein] S-malonyltransferase: fabD (LXB15_10965).
* Acetoacetyl-CoA <=> (R)-3-Hydroxybutanoyl-CoA. (R)-3-Hydroxybutanoyl-CoA + NADP+ <=> Acetoacetyl-CoA + NADPH + H+ (R01977, EC 1.1.1.36). Catalysed by acetoacetyl-CoA reductase: phbB (LXB15_01315).
* (2S)-Ethylmalonyl-CoA <=> (2R)-Ethylmalonyl-CoA (R09979, EC 5.1.99.1). Catalysed by methylmalonyl-CoA/ethylmalonyl-CoA epimerase: mce.
* 2-Oxoglutarate <=> L-Glutamate. L-Glutamate + NADP+ + H2O <=> 2-Oxoglutarate + Ammonia + NADPH + H+ (R00248, EC 1.4.1.13). Catalysed by glutamate synthase (NADPH) large chain: gltB (LXB15_14335); glutamate synthase (NADPH) small chain: LXB15_14330.
* GTP <=> Formamidopyrimidine nucleoside triphosphate. GTP + H2O <=> Formamidopyrimidine nucleoside triphosphate (R00428, EC 3.5.4.16). Catalysed by GTP cyclohydrolase IA: folE (LXB15_09700).
* Formamidopyrimidine nucleoside triphosphate <=> 2,5-Diaminopyrimidine nucleoside triphosphate. Formamidopyrimidine nucleoside triphosphate + H2O <=> 2,5-Diaminopyrimidine nucleoside triphosphate + Formate (R05046, EC 3.5.4.16). Catalysed by GTP cyclohydrolase IA: folE.
* 2,5-Diaminopyrimidine nucleoside triphosphate <=> 2,5-Diamino-6-(5'-triphosphoryl-3',4'-trihydroxy-2'-oxopentyl)-amino-4-oxopyrimidine (R05048, EC 3.5.4.16). Catalysed by GTP cyclohydrolase IA: folE.
* 2,5-Diamino-6-(5'-triphosphoryl-3',4'-trihydroxy-2'-oxopentyl)-amino-4-oxopyrimidine <=> 7,8-Dihydroneopterin 3'-triphosphate. 7,8-Dihydroneopterin 3'-triphosphate + H2O <=> 2,5-Diamino-6-(5'-triphosphoryl-3',4'-trihydroxy-2'-oxopentyl)-amino-4-oxopyrimidine (R04639, EC 3.5.4.16). Catalysed by GTP cyclohydrolase IA: folE.
* 6-(Hydroxymethyl)-7,8-dihydropterin <=> 6-Hydroxymethyl-7,8-dihydropterin diphosphate. ATP + 6-(Hydroxymethyl)-7,8-dihydropterin <=> AMP + 6-Hydroxymethyl-7,8-dihydropterin diphosphate (R03503, EC 2.7.6.3). Catalysed by 2-amino-4-hydroxy-6-hydroxymethyldihydropteridine diphosphokinase: folK (LXB15_07705).
* 6-(Hydroxymethyl)-7,8-dihydropterin <=> Dihydropteroate. 6-(Hydroxymethyl)-7,8-dihydropterin + 4-Aminobenzoate <=> Dihydropteroate + H2O (R03066, EC 2.5.1.15). Catalysed by dihydropteroate synthase: folP (LXB15_07700).
* 6-Hydroxymethyl-7,8-dihydropterin diphosphate <=> Dihydropteroate. 6-Hydroxymethyl-7,8-dihydropterin diphosphate + 4-Aminobenzoate <=> Diphosphate + Dihydropteroate (R03067, EC 2.5.1.15). Catalysed by dihydropteroate synthase: folP.
* 5'-Methylthioadenosine <=> 5-Methylthio-D-ribose. 5'-Methylthioadenosine + H2O <=> Adenine + 5-Methylthio-D-ribose (R01401, EC 3.2.2.9). Catalysed by adenosylhomocysteine nucleosidase: LXB15_03150.
* 5'-Methylthioadenosine <=> S-Methyl-5-thio-D-ribose 1-phosphate. 5'-Methylthioadenosine + Orthophosphate <=> Adenine + S-Methyl-5-thio-D-ribose 1-phosphate (R01402, EC 2.4.2.28). Catalysed by purine-nucleoside/S-methyl-5'-thioadenosine phosphorylase / adenosine deaminase: pgeF.
* Cobalt-sirohydrochlorin <=> Cobalt-factor III. Cobalt-sirohydrochlorin + S-Adenosyl-L-methionine <=> Cobalt-factor III + S-Adenosyl-L-homocysteine (R05808, EC 2.1.1.151). Catalysed by precorrin-2/cobalt-factor-2 C20-methyltransferase: cobI (LXB15_17610).
* Cobalt-factor III <=> Cobalt-precorrin 4. S-Adenosyl-L-methionine + Cobalt-factor III + Reduced acceptor <=> S-Adenosyl-L-homocysteine + Cobalt-precorrin 4 + Acceptor (R11580, EC 2.1.1.272). Catalysed by cobalt-precorrin 5A hydrolase / cobalt-factor III methyltransferase / precorrin-3B C17-methyltransferase: cobJ (LXB15_17605).
* Cobalt-precorrin 4 <=> Cobalt-precorrin 5A. Cobalt-precorrin 4 + S-Adenosyl-L-methionine <=> Cobalt-precorrin 5A + S-Adenosyl-L-homocysteine (R05810, EC 2.1.1.271). Catalysed by precorrin-4/cobalt-precorrin-4 C11-methyltransferase: cobM (LXB15_17595).
* Cobalt-precorrin 5A <=> Cobalt-precorrin 5B. Cobalt-precorrin 5A + H2O <=> Cobalt-precorrin 5B + Acetaldehyde (R07772, EC 3.7.1.12). Catalysed by cobalt-precorrin 5A hydrolase / cobalt-factor III methyltransferase / precorrin-3B C17-methyltransferase: cobJ.
* Cobalt-dihydro-precorrin 6 <=> Cobalt-precorrin 7. Cobalt-dihydro-precorrin 6 + S-Adenosyl-L-methionine <=> Cobalt-precorrin 7 + S-Adenosyl-L-homocysteine + CO2 (R07774, EC 2.1.1.196). Catalysed by precorrin-6B C5,15-methyltransferase / cobalt-precorrin-6B C5,C15-methyltransferase: cbiE (LXB15_17615).
* Cobalt-precorrin 7 <=> Cobalt-precorrin 8. Cobalt-precorrin 7 + S-Adenosyl-L-methionine <=> Cobalt-precorrin 8 + S-Adenosyl-L-homocysteine (R07775, EC 2.1.1.289). Catalysed by precorrin-6B C5,15-methyltransferase / cobalt-precorrin-6B C5,C15-methyltransferase: cbiE.
* Phosphoenolpyruvate <=> Pyruvate. ATP + Pyruvate <=> ADP + Phosphoenolpyruvate (R00200, EC 2.7.1.40). Catalysed by pyruvate kinase: pyk (LXB15_14225).
* 5-Oxopentanoate <=> Glutarate. 5-Oxopentanoate + NAD+ + H2O <=> Glutarate + NADH + H+ (R02401, EC 1.2.1.20). Catalysed by succinate-semialdehyde dehydrogenase / glutarate-semialdehyde dehydrogenase: LXB15_13065, LXB15_16205.
* Glutarate <=> Glutaryl-CoA. Glutarate + Succinyl-CoA <=> Glutaryl-CoA + Succinate (R13035, EC 2.8.3.-). Catalysed by glutaryl-CoA transferase: LXB15_13375.
* Glutaryl-CoA <=> Crotonoyl-CoA. Glutaryl-CoA + Electron-transferring flavoprotein <=> Crotonoyl-CoA + Reduced electron-transferring flavoprotein + CO2 (R02488, EC 1.3.8.6). Catalysed by glutaryl-CoA dehydrogenase: LXB15_08025.
* L-Lysine <=> D-Lysine (R00460, EC 5.1.1.10). Catalysed by amino-acid racemase: LXB15_11320.
* Precorrin 2 <=> Precorrin 3A. S-Adenosyl-L-methionine + Precorrin 2 <=> S-Adenosyl-L-homocysteine + Precorrin 3A + H+ (R03948, EC 2.1.1.130). Catalysed by precorrin-2/cobalt-factor-2 C20-methyltransferase: cobI.
* Precorrin 3B <=> Precorrin 4. S-Adenosyl-L-methionine + Precorrin 3B <=> S-Adenosyl-L-homocysteine + Precorrin 4 (R05180, EC 2.1.1.131). Catalysed by cobalt-precorrin 5A hydrolase / cobalt-factor III methyltransferase / precorrin-3B C17-methyltransferase: cobJ.
* Precorrin 4 <=> Precorrin 5. S-Adenosyl-L-methionine + Precorrin 4 <=> S-Adenosyl-L-homocysteine + Precorrin 5 (R05181, EC 2.1.1.133). Catalysed by precorrin-4/cobalt-precorrin-4 C11-methyltransferase: cobM.
* Precorrin 6Y <=> Precorrin 8X. 2 S-Adenosyl-L-methionine + Precorrin 6Y <=> 2 S-Adenosyl-L-homocysteine + Precorrin 8X + CO2 (R05149, EC 2.1.1.132). Catalysed by precorrin-6B C5,15-methyltransferase / cobalt-precorrin-6B C5,C15-methyltransferase: cbiE.
* Hydrogenobyrinate a,c diamide <=> Cob(II)yrinate a,c diamide. Hydrogenobyrinate a,c diamide + Cobalt ion + ATP + H2O <=> Cob(II)yrinate a,c diamide + Orthophosphate + ADP + H+ (R05227, EC 6.6.1.2). Catalysed by cobaltochelatase CobN: cobN (LXB15_13335); cobaltochelatase CobS: cobS (LXB15_01840); cobaltochelatase CobT: cobT (LXB15_01830).
* L-Serine <=> Hydroxypyruvate. L-Serine + Glyoxylate <=> Hydroxypyruvate + Glycine (R00588, EC 2.6.1.45). Catalysed by alanine-glyoxylate transaminase / serine-glyoxylate transaminase / serine-pyruvate transaminase: LXB15_11820, LXB15_20170.
* Glycolate + Oxygen <=> Glyoxylate + Hydrogen peroxide (R00475, EC 1.1.3.15). Catalysed by glycolate dehydrogenase FAD-linked subunit: LXB15_16455; glycolate dehydrogenase FAD-binding subunit: glcE (LXB15_16440); glycolate dehydrogenase iron-sulfur subunit: glcF (LXB15_16425).
* Glyoxylate + L-Glutamate <=> 2-Oxoglutarate + Glycine. Glycine + 2-Oxoglutarate <=> Glyoxylate + L-Glutamate (R00372, EC 2.6.1.44). Catalysed by alanine-glyoxylate transaminase / serine-glyoxylate transaminase / serine-pyruvate transaminase: LXB15_11820, LXB15_20170.
* Glyoxylate <=> Glycine. L-Alanine + Glyoxylate <=> Pyruvate + Glycine (R00369, EC 2.6.1.44). Catalysed by alanine-glyoxylate transaminase / serine-glyoxylate transaminase / serine-pyruvate transaminase: LXB15_11820, LXB15_20170.
* GTP <=> 2,5-Diamino-6-(5-phospho-D-ribosylamino)pyrimidin-4(3H)-one. GTP + 4 H2O <=> Formate + 2,5-Diamino-6-(5-phospho-D-ribosylamino)pyrimidin-4(3H)-one + 2 Orthophosphate (R00425, EC 3.5.4.25). Catalysed by GTP cyclohydrolase II: ribA (LXB15_16875); 3,4-dihydroxy 2-butanone 4-phosphate synthase / GTP cyclohydrolase II: ribB (LXB15_14680).
* 2,5-Diamino-6-(5-phospho-D-ribosylamino)pyrimidin-4(3H)-one <=> 5-Amino-6-(5'-phosphoribosylamino)uracil. 2,5-Diamino-6-(5-phospho-D-ribosylamino)pyrimidin-4(3H)-one + H2O <=> 5-Amino-6-(5'-phosphoribosylamino)uracil + Ammonia (R03459, EC 3.5.4.26). Catalysed by diaminohydroxyphosphoribosylaminopyrimidine deaminase / 5-amino-6-(5-phosphoribosylamino)uracil reductase: ribD (LXB15_10695).
* 5-Amino-6-(5'-phosphoribosylamino)uracil <=> 5-Amino-6-(5'-phospho-D-ribitylamino)uracil. 5-Amino-6-(5'-phospho-D-ribitylamino)uracil + NADP+ <=> 5-Amino-6-(5'-phosphoribosylamino)uracil + NADPH + H+ (R03458, EC 1.1.1.193). Catalysed by diaminohydroxyphosphoribosylaminopyrimidine deaminase / 5-amino-6-(5-phosphoribosylamino)uracil reductase: ribD.
* D-Ribulose 5-phosphate <=> L-3,4-Dihydroxybutan-2-one 4-phosphate. D-Ribulose 5-phosphate <=> L-3,4-Dihydroxybutan-2-one 4-phosphate + Formate (R07281, EC 4.1.99.12). Catalysed by 3,4-dihydroxy 2-butanone 4-phosphate synthase / GTP cyclohydrolase II: ribB.
* 5-Amino-6-(1-D-ribitylamino)uracil + L-3,4-Dihydroxybutan-2-one 4-phosphate <=> 6,7-Dimethyl-8-(D-ribityl)lumazine. 5-Amino-6-(1-D-ribitylamino)uracil + L-3,4-Dihydroxybutan-2-one 4-phosphate <=> 6,7-Dimethyl-8-(D-ribityl)lumazine + 2 H2O + Orthophosphate (R04457, EC 2.5.1.78). Catalysed by 6,7-dimethyl-8-ribityllumazine synthase: ribH (LXB15_10685).
* Riboflavin <=> FMN. ATP + Riboflavin <=> ADP + FMN (R00549, EC 2.7.1.26). Catalysed by riboflavin kinase / FMN adenylyltransferase: LXB15_16335.
* FMN <=> FAD. ATP + FMN <=> Diphosphate + FAD (R00161, EC 2.7.7.2). Catalysed by riboflavin kinase / FMN adenylyltransferase: LXB15_16335.
* 1-Deoxy-D-xylulose 5-phosphate + Iminoglycine + Thiocarboxy-[sulfur-carrier protein] <=> 2-[(2R,5Z)-2-Carboxy-4-methylthiazol-5(2H)-ylidene]ethyl phosphate. 1-Deoxy-D-xylulose 5-phosphate + Iminoglycine + Thiocarboxy-[sulfur-carrier protein] <=> 2-[(2R,5Z)-2-Carboxy-4-methylthiazol-5(2H)-ylidene]ethyl phosphate + Sulfur-carrier protein + 2 H2O (R10247, EC 2.8.1.10). Catalysed by thiazole synthase: LXB15_18210.
* Aminoimidazole ribotide <=> 4-Amino-2-methyl-5-(phosphooxymethyl)pyrimidine. Aminoimidazole ribotide + S-Adenosyl-L-methionine <=> 4-Amino-2-methyl-5-(phosphooxymethyl)pyrimidine + 5'-Deoxyadenosine + L-Methionine + Formate + CO (R03472, EC 4.1.99.17). Catalysed by phosphomethylpyrimidine synthase: thiC (LXB15_20525).
* 4-Amino-2-methyl-5-(phosphooxymethyl)pyrimidine <=> 4-Amino-5-hydroxymethyl-2-methylpyrimidine diphosphate. ATP + 4-Amino-2-methyl-5-(phosphooxymethyl)pyrimidine <=> ADP + 4-Amino-5-hydroxymethyl-2-methylpyrimidine diphosphate (R04509, EC 2.7.4.7). Catalysed by hydroxymethylpyrimidine/phosphomethylpyrimidine kinase: thiD (LXB15_01245).
* Demethylmenaquinol <=> Menaquinol. Demethylmenaquinol + S-Adenosyl-L-methionine <=> Menaquinol + S-Adenosyl-L-homocysteine (R09736, EC 2.1.1.163). Catalysed by demethylmenaquinone methyltransferase / 2-methoxy-6-polyprenyl-1,4-benzoquinol methylase: ubiE.
* D-Xylulose <=> D-Xylulose 5-phosphate. ATP + D-Xylulose <=> ADP + D-Xylulose 5-phosphate (R01639, EC 2.7.1.17). Catalysed by xylulokinase: xylB (LXB15_16920).
* 5-Carboxy-2-pentenoyl-CoA <=> (3S)-3-Hydroxyadipyl-CoA. 5-Carboxy-2-pentenoyl-CoA + H2O <=> (3S)-3-Hydroxyadipyl-CoA (R06942, EC 4.2.1.17). Catalysed by enoyl-CoA hydratase: LXB15_05520; 3-hydroxyacyl-CoA dehydrogenase / enoyl-CoA hydratase / 3-hydroxybutyryl-CoA epimerase: LXB15_15840.
* (3S)-3-Hydroxyadipyl-CoA <=> 3-Oxoadipyl-CoA. (3S)-3-Hydroxyadipyl-CoA + NAD+ <=> 3-Oxoadipyl-CoA + NADH + H+ (R06941, EC 1.1.1.35). Catalysed by 3-hydroxyacyl-CoA dehydrogenase / enoyl-CoA hydratase / 3-hydroxybutyryl-CoA epimerase: LXB15_15840.
* Coproporphyrin III <=> Fe-coproporphyrin III. Fe-coproporphyrin III + 2 H+ <=> Coproporphyrin III + Fe2+ (R11329, EC 4.99.1.9). Catalysed by protoporphyrin/coproporphyrin ferrochelatase: hemH.
* Oxaloacetate <=> L-Aspartate. L-Aspartate + 2-Oxoglutarate <=> Oxaloacetate + L-Glutamate (R00355, EC 2.6.1.1). Catalysed by aspartate aminotransferase: LXB15_05065, LXB15_06440.
* Formylmethanofuran <=> 5-Formyl-5,6,7,8-tetrahydromethanopterin. Formylmethanofuran + 5,6,7,8-Tetrahydromethanopterin <=> Methanofuran + 5-Formyl-5,6,7,8-tetrahydromethanopterin (R03390, EC 2.3.1.101). Catalysed by formylmethanofuran--tetrahydromethanopterin N-formyltransferase: fhcD (LXB15_01015).
* 5-Formyl-5,6,7,8-tetrahydromethanopterin <=> 5,10-Methenyltetrahydromethanopterin. 5,10-Methenyltetrahydromethanopterin + H2O <=> 5-Formyl-5,6,7,8-tetrahydromethanopterin + H+ (R03464, EC 3.5.4.27). Catalysed by methenyltetrahydromethanopterin cyclohydrolase: mch (LXB15_00980).
* Glycine <=> 5-Aminolevulinate. Succinyl-CoA + Glycine <=> 5-Aminolevulinate + CoA + CO2 (R00830, EC 2.3.1.37). Catalysed by 5-aminolevulinate synthase: hemA (LXB15_14470).
* N-Acetyl-L-citrulline <=> L-Citrulline. N-Acetyl-L-citrulline + H2O <=> Acetate + L-Citrulline (R09107, EC 3.5.1.16). Catalysed by acetylornithine deacetylase: argE.
* Anthraniloyl-CoA <=> 2-Methylquinolin-4-ol. Anthraniloyl-CoA + 2 Malonyl-CoA <=> 2-Methylquinolin-4-ol + 3 CO2 + 3 CoA (R12049, EC 2.3.1.-). Catalysed by acyl carrier protein: LXB15_06480.
* Indoleglycerol phosphate <=> Indole. Indoleglycerol phosphate <=> Indole + D-Glyceraldehyde 3-phosphate (R02340, EC 4.2.1.20). Catalysed by tryptophan synthase alpha chain: trpA; tryptophan synthase beta chain: trpB.
* Nitrite <=> Nitric oxide. Nitric oxide + H2O + Ferricytochrome c <=> Nitrite + Ferrocytochrome c + H+ (R00783, EC 1.7.2.1). Catalysed by nitrite reductase (NO-forming): nirK (LXB15_20805).
* Nitrite <=> Nitric oxide. Nitric oxide + H2O + Oxidized azurin <=> Nitrite + Reduced azurin + H+ (R00785, EC 1.7.2.1). Catalysed by nitrite reductase (NO-forming): nirK.
* 7-Cyano-7-carbaguanine <=> 7-Aminomethyl-7-carbaguanine. 7-Aminomethyl-7-carbaguanine + 2 NADP+ <=> 7-Cyano-7-carbaguanine + 2 NADPH + 2 H+ (R07605, EC 1.7.1.13). Catalysed by 7-cyano-7-deazaguanine reductase: queF (LXB15_09795).
* 2-Dehydro-3-deoxy-D-arabino-heptonate 7-phosphate <=> 3-Dehydroquinate. 2-Dehydro-3-deoxy-D-arabino-heptonate 7-phosphate <=> 3-Dehydroquinate + Orthophosphate (R03083, EC 4.2.3.4). Catalysed by 3-dehydroquinate synthase: aroB (LXB15_01870).
* Shikimate 3-phosphate <=> 5-O-(1-Carboxyvinyl)-3-phosphoshikimate. Phosphoenolpyruvate + Shikimate 3-phosphate <=> Orthophosphate + 5-O-(1-Carboxyvinyl)-3-phosphoshikimate (R03460, EC 2.5.1.19). Catalysed by 3-phosphoshikimate 1-carboxyvinyltransferase: aroA (LXB15_19270).
* 5-O-(1-Carboxyvinyl)-3-phosphoshikimate <=> Chorismate. 5-O-(1-Carboxyvinyl)-3-phosphoshikimate <=> Chorismate + Orthophosphate (R01714, EC 4.2.3.5). Catalysed by chorismate synthase: aroC (LXB15_15785).
* Acetate <=> Acetyl phosphate. ATP + Acetate <=> ADP + Acetyl phosphate (R00315, EC 2.7.2.1). Catalysed by acetate kinase: LXB15_05645.
* L-Gulonate <=> L-Gulono-1,4-lactone. L-Gulono-1,4-lactone + H2O <=> L-Gulonate (R02933, EC 3.1.1.17). Catalysed by gluconolactonase: LXB15_02585.
* 10-Formyltetrahydrofolate <=> 5,10-Methenyltetrahydrofolate. 5,10-Methenyltetrahydrofolate + H2O <=> 10-Formyltetrahydrofolate + H+ (R01655, EC 3.5.4.9). Catalysed by methylenetetrahydrofolate dehydrogenase (NADP+) / methenyltetrahydrofolate cyclohydrolase: folD (LXB15_17715).
* 5,10-Methenyltetrahydrofolate <=> 5,10-Methylenetetrahydrofolate. 5,10-Methylenetetrahydrofolate + NADP+ <=> 5,10-Methenyltetrahydrofolate + NADPH (R01220, EC 1.5.1.5). Catalysed by methylenetetrahydrofolate dehydrogenase (NADP+) / methenyltetrahydrofolate cyclohydrolase: folD.
* O-Phospho-4-hydroxy-L-threonine <=> 2-Amino-3-oxo-4-phosphonooxybutyrate. O-Phospho-4-hydroxy-L-threonine + NAD+ <=> 2-Amino-3-oxo-4-phosphonooxybutyrate + NADH + H+ (R05681, EC 1.1.1.262). Catalysed by 4-hydroxythreonine-4-phosphate dehydrogenase: pdxA (LXB15_10925).
* 2-Amino-3-oxo-4-phosphonooxybutyrate <=> 3-Amino-2-oxopropyl phosphate. 2-Amino-3-oxo-4-phosphonooxybutyrate <=> 3-Amino-2-oxopropyl phosphate + CO2 (R07406, EC 1.1.1.262). Catalysed by 4-hydroxythreonine-4-phosphate dehydrogenase: pdxA.
* Pyridoxine phosphate <=> Pyridoxal phosphate. Pyridoxine phosphate + Oxygen <=> Hydrogen peroxide + Pyridoxal phosphate (R00278, EC 1.4.3.5). Catalysed by pyridoxamine 5'-phosphate oxidase: pdxH (LXB15_15755).
* Thiamin monophosphate <=> Thiamine. Thiamin monophosphate + H2O <=> Thiamine + Orthophosphate (R02135, EC 3.1.3.100). Catalysed by ribosome biogenesis GTPase / thiamine phosphate phosphatase: rsgA (LXB15_18875).
* Thiamine <=> Thiamin diphosphate. ATP + Thiamine <=> AMP + Thiamin diphosphate (R00619, EC 2.7.6.2). Catalysed by thiamine pyrophosphokinase: LXB15_01515.
* L-Threonine <=> 2-Oxobutanoate. L-Threonine <=> 2-Oxobutanoate + Ammonia (R00996, EC 4.3.1.19). Catalysed by threonine dehydratase: ilvA (LXB15_10085).
* S-Adenosyl-L-homocysteine <=> S-Ribosyl-L-homocysteine. S-Adenosyl-L-homocysteine + H2O <=> S-Ribosyl-L-homocysteine + Adenine (R00194, EC 3.2.2.9). Catalysed by adenosylhomocysteine nucleosidase: LXB15_03150.
* Ammonia <=> L-Glutamine. ATP + L-Glutamate + Ammonia <=> ADP + Orthophosphate + L-Glutamine (R00253, EC 6.3.1.2). Catalysed by glutamine synthetase: glnA (LXB15_08925), LXB15_16620.
* (2R)-3-Sulfolactate <=> 3-Sulfopyruvate. (2R)-3-Sulfolactate + NAD+ <=> 3-Sulfopyruvate + NADH + H+ (R07136, EC 1.1.1.37). Catalysed by malate dehydrogenase: mdh.
* L-Tyrosine <=> 3-(4-Hydroxyphenyl)pyruvate. L-Tyrosine + 2-Oxoglutarate <=> 3-(4-Hydroxyphenyl)pyruvate + L-Glutamate (R00734, EC 2.6.1.1). Catalysed by aspartate aminotransferase: LXB15_05065, LXB15_06440.
* 3-Oxopropanoate <=> Acetyl-CoA. 3-Oxopropanoate + CoA + NAD+ <=> Acetyl-CoA + CO2 + NADH + H+ (R00705, EC 1.2.1.18, 1.2.1.27). Catalysed by malonate-semialdehyde dehydrogenase (acetylating) / methylmalonate-semialdehyde dehydrogenase: LXB15_17545.
* 3-Oxopropanoate <=> Acetyl-CoA. 3-Oxopropanoate + CoA + NADP+ <=> Acetyl-CoA + CO2 + NADPH + H+ (R00706, EC 1.2.1.18). Catalysed by malonate-semialdehyde dehydrogenase (acetylating) / methylmalonate-semialdehyde dehydrogenase: LXB15_17545.
* O-Phospho-L-homoserine <=> L-Threonine. O-Phospho-L-homoserine + H2O <=> L-Threonine + Orthophosphate (R01466, EC 4.2.3.1). Catalysed by threonine synthase: thrC (LXB15_15660).
* Trimethylamine <=> 2-(Methylthio)ethanesulfonate. Trimethylamine + Coenzyme M <=> 2-(Methylthio)ethanesulfonate + Dimethylamine (R09124, EC 2.1.1.250). Catalysed by trimethylamine---corrinoid protein Co-methyltransferase: LXB15_10320.
* D-Galacturonate <=> D-Tagaturonate (R01983, EC 5.3.1.12). Catalysed by glucuronate isomerase: uxaC.
* GTP <=> (8S)-3',8-Cyclo-7,8-dihydroguanosine 5'-triphosphate. GTP + S-Adenosyl-L-methionine + Reduced acceptor <=> (8S)-3',8-Cyclo-7,8-dihydroguanosine 5'-triphosphate + 5'-Deoxyadenosine + L-Methionine + Acceptor (R09394, EC 4.1.99.22). Catalysed by GTP 3',8-cyclase: moaA (LXB15_06215).
* (8S)-3',8-Cyclo-7,8-dihydroguanosine 5'-triphosphate <=> Precursor Z. (8S)-3',8-Cyclo-7,8-dihydroguanosine 5'-triphosphate + H2O <=> Precursor Z + Diphosphate (R11372, EC 4.6.1.17). Catalysed by cyclic pyranopterin monophosphate synthase: moaC (LXB15_09100).
* Molybdopterin <=> Adenylated molybdopterin. ATP + Molybdopterin <=> Diphosphate + Adenylated molybdopterin (R09726, EC 2.7.7.75). Catalysed by molybdopterin adenylyltransferase: moaB (LXB15_15950).
* Aminoacrylate <=> 3-Oxopropanoate. Aminoacrylate + H2O <=> 3-Oxopropanoate + Ammonia (R09983, EC 3.5.1.-). Catalysed by aminoacrylate hydrolase: LXB15_15110.
* Sarcosine <=> Glycine. Sarcosine + H2O + Oxygen <=> Glycine + Formaldehyde + Hydrogen peroxide (R00610, EC 1.5.3.1). Catalysed by sarcosine oxidase, subunit alpha: LXB15_03765; sarcosine oxidase, subunit delta: LXB15_03760.
* Sarcosine <=> Glycine. Sarcosine + Tetrahydrofolate + Oxygen <=> Glycine + 5,10-Methylenetetrahydrofolate + Hydrogen peroxide (R12967, EC 1.5.3.24). Catalysed by sarcosine oxidase, subunit alpha: LXB15_03765; sarcosine oxidase, subunit delta: LXB15_03760.
* L-Serine <=> Pyruvate. L-Serine <=> Pyruvate + Ammonia (R00220, EC 4.3.1.19). Catalysed by threonine dehydratase: ilvA.
* UDP-2-acetamido-2-deoxy-alpha-D-ribo-hex-3-uluronate <=> UDP-2-acetamido-3-amino-2,3-dideoxy-alpha-D-glucuronate. UDP-2-acetamido-2-deoxy-alpha-D-ribo-hex-3-uluronate + L-Glutamate <=> UDP-2-acetamido-3-amino-2,3-dideoxy-alpha-D-glucuronate + 2-Oxoglutarate (R10141, EC 2.6.1.98). Catalysed by UDP-2-acetamido-2-deoxy-ribo-hexuluronate aminotransferase: LXB15_10555.
* Agmatine <=> Putrescine. Agmatine + H2O <=> Putrescine + Urea (R01157, EC 3.5.3.11). Catalysed by agmatinase: speB (LXB15_10550).
* D-Arabinose 5-phosphate <=> 3-Deoxy-D-manno-octulosonate 8-phosphate. 3-Deoxy-D-manno-octulosonate 8-phosphate + Orthophosphate <=> Phosphoenolpyruvate + D-Arabinose 5-phosphate + H2O (R03254, EC 2.5.1.55). Catalysed by 2-dehydro-3-deoxyphosphooctonate aldolase (KDO 8-P synthase): kdsA (LXB15_09060).
* Sulfate <=> Adenylyl sulfate. ATP + Sulfate <=> Diphosphate + Adenylyl sulfate (R00529, EC 2.7.7.4). Catalysed by sulfate adenylyltransferase subunit 1: cysN (LXB15_20010); sulfate adenylyltransferase subunit 2: cysD (LXB15_20015).
* (S)-1-Pyrroline-5-carboxylate <=> L-Proline. L-Proline + NAD+ <=> (S)-1-Pyrroline-5-carboxylate + NADH + H+ (R01248, EC 1.5.1.2). Catalysed by pyrroline-5-carboxylate reductase: proC.
* 4-Amino-5-hydroxymethyl-2-methylpyrimidine <=> 4-Amino-2-methyl-5-(phosphooxymethyl)pyrimidine. ATP + 4-Amino-5-hydroxymethyl-2-methylpyrimidine <=> ADP + 4-Amino-2-methyl-5-(phosphooxymethyl)pyrimidine (R03471, EC 2.7.1.49). Catalysed by hydroxymethylpyrimidine/phosphomethylpyrimidine kinase: thiD.
* delta-Carotene <=> alpha-Carotene (R06962, EC 5.5.1.19). Catalysed by lycopene beta-cyclase: crtY.
* Phenylpyruvate <=> L-Phenylalanine. L-Phenylalanine + 2-Oxoglutarate <=> Phenylpyruvate + L-Glutamate (R00694, EC 2.6.1.1). Catalysed by aspartate aminotransferase: LXB15_05065, LXB15_06440.
* L-Ornithine <=> D-Ornithine (R00672, EC 5.1.1.10). Catalysed by amino-acid racemase: LXB15_11320.
* L-Ornithine <=> Putrescine. L-Ornithine <=> Putrescine + CO2 (R00670, EC 4.1.1.17). Catalysed by ornithine decarboxylase: odc2 (LXB15_03635), LXB15_05170.
* gamma-L-Glutamyl-L-cysteine <=> Glutathione. ATP + gamma-L-Glutamyl-L-cysteine + Glycine <=> ADP + Orthophosphate + Glutathione (R00497, EC 6.3.2.3). Catalysed by glutathione synthase: gshB (LXB15_17865).
* Starch <=> D-Glucose 1-phosphate. Starch + Orthophosphate <=> Amylose + D-Glucose 1-phosphate (R02111, EC 2.4.1.1). Catalysed by glycogen phosphorylase: LXB15_16215; 4-alpha-glucanotransferase: malQ (LXB15_01285); glycogen debranching enzyme: glgX (LXB15_16235).

The pathway described above: Metabolic pathways - Aurantimonas sp. HBX-1
KEGG pathway aub01100
